2-Oxocarboxylic acid metabolism - Brucella canis HSK A52141
KEGG pathway bsk01210
Organism: Brucella canis HSK A52141 (Prokaryotes > Bacteria > Alphaproteobacteria > Brucella)
Genes are placed on KEGG's reference pathway by orthology. The organism may not use every step.
Class: Pathway map

Citrate cycle, first carbon oxidation, oxaloacetate => 2-oxoglutarate (module M00010, complete in this genome):
(1) Oxaloacetate + Acetyl-CoA => Citrate. Citrate + CoA <=> Acetyl-CoA + H2O + Oxaloacetate (R00351, EC 2.3.3.1). Catalysed by citrate synthase: BCA52141_I3342.
(2) Citrate => Isocitrate. Citrate <=> cis-Aconitate + H2O (R01325, EC 4.2.1.3). Catalysed by aconitate hydratase: BCA52141_I1548. Then: Isocitrate <=> cis-Aconitate + H2O (R01900, EC 4.2.1.3). Catalysed by aconitate hydratase: BCA52141_I1548. Alternatively: Citrate <=> Isocitrate (R01324, EC 4.2.1.3). Catalysed by aconitate hydratase: BCA52141_I1548.
(3) Isocitrate => 2-Oxoglutarate. Isocitrate + NADP+ <=> Oxalosuccinate + NADPH + H+ (R01899, EC 1.1.1.42). Catalysed by isocitrate dehydrogenase: BCA52141_I3263. Then: Oxalosuccinate <=> 2-Oxoglutarate + CO2 (R00268, EC 1.1.1.42). Catalysed by isocitrate dehydrogenase: BCA52141_I3263. Alternatively: Isocitrate + NADP+ <=> 2-Oxoglutarate + CO2 + NADPH + H+ (R00267, EC 1.1.1.42). Catalysed by isocitrate dehydrogenase: BCA52141_I3263.

Ornithine biosynthesis, glutamate => ornithine (module M00028, complete in this genome):
(1) L-Glutamate => N-Acetyl-L-glutamate. Acetyl-CoA + L-Glutamate <=> CoA + N-Acetyl-L-glutamate (R00259, EC 2.3.1.1). Catalysed by glutamate N-acetyltransferase / amino-acid N-acetyltransferase: BCA52141_I2097.
(2) N-Acetyl-L-glutamate => N-Acetyl-L-glutamate 5-phosphate. ATP + N-Acetyl-L-glutamate <=> ADP + N-Acetyl-L-glutamate 5-phosphate (R02649, EC 2.7.2.8). Catalysed by acetylglutamate kinase: BCA52141_II1531.
(3) N-Acetyl-L-glutamate 5-phosphate => N-Acetyl-L-glutamate 5-semialdehyde. N-Acetyl-L-glutamate 5-semialdehyde + Orthophosphate + NADP+ <=> N-Acetyl-L-glutamate 5-phosphate + NADPH + H+ (R03443, EC 1.2.1.38). Catalysed by N-acetyl-gamma-glutamyl-phosphate reductase: BCA52141_I0469.
(4) N-Acetyl-L-glutamate 5-semialdehyde => N-Acetylornithine. N-Acetylornithine + 2-Oxoglutarate <=> N-Acetyl-L-glutamate 5-semialdehyde + L-Glutamate (R02283, EC 2.6.1.11). Catalysed by acetylornithine/N-succinyldiaminopimelate aminotransferase: BCA52141_I1202.
(5) N-Acetylornithine => L-Ornithine. N-Acetylornithine + L-Glutamate <=> L-Ornithine + N-Acetyl-L-glutamate (R02282, EC 2.3.1.35). Catalysed by glutamate N-acetyltransferase / amino-acid N-acetyltransferase: BCA52141_I2097.

Leucine biosynthesis, 2-oxoisovalerate => 2-oxoisocaproate (module M00432, complete in this genome):
(1) 3-Methyl-2-oxobutanoic acid + Acetyl-CoA => alpha-Isopropylmalate. alpha-Isopropylmalate + CoA <=> Acetyl-CoA + 3-Methyl-2-oxobutanoic acid + H2O (R01213, EC 2.3.3.13). Catalysed by 2-isopropylmalate synthase: BCA52141_I0640, BCA52141_I2676.
(2) alpha-Isopropylmalate => (2R,3S)-3-Isopropylmalate. alpha-Isopropylmalate <=> 2-Isopropylmaleate + H2O (R03968, EC 4.2.1.33). Catalysed by 3-isopropylmalate/(R)-2-methylmalate dehydratase large subunit: BCA52141_I2154; 3-isopropylmalate/(R)-2-methylmalate dehydratase small subunit: BCA52141_II1795. Then: (2R,3S)-3-Isopropylmalate <=> 2-Isopropylmaleate + H2O (R04001, EC 4.2.1.33). Catalysed by 3-isopropylmalate/(R)-2-methylmalate dehydratase large subunit: BCA52141_I2154; 3-isopropylmalate/(R)-2-methylmalate dehydratase small subunit: BCA52141_II1795.
(3) (2R,3S)-3-Isopropylmalate => 4-Methyl-2-oxopentanoate. (2R,3S)-3-Isopropylmalate + NAD+ <=> (2S)-2-Isopropyl-3-oxosuccinate + NADH + H+ (R04426, EC 1.1.1.85). Catalysed by 3-isopropylmalate dehydrogenase: BCA52141_II1780. Then: 4-Methyl-2-oxopentanoate + CO2 <=> (2S)-2-Isopropyl-3-oxosuccinate (R01652). Non-enzymatic.

Valine/isoleucine biosynthesis, pyruvate => valine / 2-oxobutanoate => isoleucine (module M00019, partly present):
(1) Pyruvate => (S)-2-Acetolactate. (S)-2-Acetolactate + CO2 <=> 2 Pyruvate (R00226, EC 2.2.1.6). Catalysed by acetolactate synthase I/II/III large subunit: BCA52141_I2959, BCA52141_II1668; acetolactate synthase I/III small subunit: BCA52141_I2961.
(2) (S)-2-Acetolactate <=> 3-Hydroxy-3-methyl-2-oxobutanoic acid (R05071, EC 1.1.1.86). Catalysed by ketol-acid reductoisomerase: BCA52141_I2975.
(3) 3-Hydroxy-3-methyl-2-oxobutanoic acid => (R)-2,3-Dihydroxy-3-methylbutanoate. (R)-2,3-Dihydroxy-3-methylbutanoate + NADP+ <=> 3-Hydroxy-3-methyl-2-oxobutanoic acid + NADPH + H+ (R04440, EC 1.1.1.86). Catalysed by ketol-acid reductoisomerase: BCA52141_I2975.
- Alternative to steps 2-3: (S)-2-Acetolactate => (R)-2,3-Dihydroxy-3-methylbutanoate. (R)-2,3-Dihydroxy-3-methylbutanoate + NADP+ <=> (S)-2-Acetolactate + NADPH + H+ (R04439, EC 1.1.1.86). Catalysed by ketol-acid reductoisomerase: BCA52141_I2975.
(4) (R)-2,3-Dihydroxy-3-methylbutanoate => 3-Methyl-2-oxobutanoic acid. (R)-2,3-Dihydroxy-3-methylbutanoate <=> 3-Methyl-2-oxobutanoic acid + H2O (R04441, EC 4.2.1.9). Catalysed by dihydroxy-acid dehydratase: BCA52141_I1536.
(5) 3-Methyl-2-oxobutanoic acid <=> L-Valine. Reaction R01214. No gene is listed for this step.
(6) New starting compound: 2-Oxobutanoate => (S)-2-Aceto-2-hydroxybutanoate. Pyruvate + 2-Oxobutanoate <=> (S)-2-Aceto-2-hydroxybutanoate + CO2 (R08648, EC 2.2.1.6). Catalysed by acetolactate synthase I/II/III large subunit: BCA52141_I2959, BCA52141_II1668; acetolactate synthase I/III small subunit: BCA52141_I2961.
(7) (S)-2-Aceto-2-hydroxybutanoate <=> (R)-3-Hydroxy-3-methyl-2-oxopentanoate (R05069, EC 1.1.1.86). Catalysed by ketol-acid reductoisomerase: BCA52141_I2975.
(8) (R)-3-Hydroxy-3-methyl-2-oxopentanoate => (R)-2,3-Dihydroxy-3-methylpentanoate. (R)-2,3-Dihydroxy-3-methylpentanoate + NADP+ <=> (R)-3-Hydroxy-3-methyl-2-oxopentanoate + NADPH + H+ (R05068, EC 1.1.1.86). Catalysed by ketol-acid reductoisomerase: BCA52141_I2975.
(9) (R)-2,3-Dihydroxy-3-methylpentanoate => (S)-3-Methyl-2-oxopentanoic acid. (R)-2,3-Dihydroxy-3-methylpentanoate <=> (S)-3-Methyl-2-oxopentanoic acid + H2O (R05070, EC 4.2.1.9). Catalysed by dihydroxy-acid dehydratase: BCA52141_I1536.
(10) (S)-3-Methyl-2-oxopentanoic acid <=> L-Isoleucine. Reaction R02199. No gene is listed for this step.

Isoleucine biosynthesis, pyruvate => 2-oxobutanoate (module M00535, partly present):
(1) Pyruvate => (R)-2-Methylmalate. Reaction R07399. No gene is listed for this step.
(2) (R)-2-Methylmalate => 2-Methylmaleate. (R)-2-Methylmalate <=> 2-Methylmaleate + H2O (R03896, EC 4.2.1.35). Catalysed by 3-isopropylmalate/(R)-2-methylmalate dehydratase large subunit: BCA52141_I2154; 3-isopropylmalate/(R)-2-methylmalate dehydratase small subunit: BCA52141_II1795.
(3) 2-Methylmaleate => D-erythro-3-Methylmalate. 2-Methylmaleate + H2O <=> D-erythro-3-Methylmalate (R03898, EC 4.2.1.35). Catalysed by 3-isopropylmalate/(R)-2-methylmalate dehydratase large subunit: BCA52141_I2154; 3-isopropylmalate/(R)-2-methylmalate dehydratase small subunit: BCA52141_II1795.
(4) D-erythro-3-Methylmalate => 2-Oxobutanoate. 2-Oxobutanoate + CO2 + NADH + H+ <=> D-erythro-3-Methylmalate + NAD+ (R00994, EC 1.1.1.85). Catalysed by 3-isopropylmalate dehydrogenase: BCA52141_II1780.

Further reactions:
- L-Aspartate => 4-Phospho-L-aspartate. ATP + L-Aspartate <=> ADP + 4-Phospho-L-aspartate (R00480, EC 2.7.2.4). Catalysed by aspartate kinase: BCA52141_I2217.
- 4-Phospho-L-aspartate => L-Aspartate 4-semialdehyde. L-Aspartate 4-semialdehyde + Orthophosphate + NADP+ <=> 4-Phospho-L-aspartate + NADPH + H+ (R02291, EC 1.2.1.11). Catalysed by aspartate-semialdehyde dehydrogenase: BCA52141_II1788.
- Links 2-Oxoglutarate + L-Phenylalanine and L-Glutamate + Phenylpyruvate. L-Phenylalanine + 2-Oxoglutarate <=> Phenylpyruvate + L-Glutamate (R00694, EC 2.6.1.1). Catalysed by aspartate aminotransferase: BCA52141_I2793.
- Links 2-Oxoglutarate + L-Tyrosine and L-Glutamate + 3-(4-Hydroxyphenyl)pyruvate. L-Tyrosine + 2-Oxoglutarate <=> 3-(4-Hydroxyphenyl)pyruvate + L-Glutamate (R00734, EC 2.6.1.1). Catalysed by aspartate aminotransferase: BCA52141_I2793.
- 2-Oxoglutarate => Succinyl-CoA. 2-Oxoglutarate + CoA + NAD+ <=> Succinyl-CoA + CO2 + NADH + H+ (R08549, EC 1.2.1.105). Catalysed by 2-oxoglutarate dehydrogenase E1 component: BCA52141_I2126; dihydrolipoyl dehydrogenase: BCA52141_I2136, BCA52141_I3373, BCA52141_II0438; 2-oxoglutarate dehydrogenase E2 component (dihydrolipoamide succinyltransferase): BCA52141_I2128.
- 2-Oxoadipate => Glutaryl-CoA. 2-Oxoadipate + CoA + NAD+ <=> Glutaryl-CoA + CO2 + NADH + H+ (R01933, EC 1.2.1.-). Catalysed by dihydrolipoyl dehydrogenase: BCA52141_I2136, BCA52141_I3373, BCA52141_II0438; 2-oxoglutarate dehydrogenase E2 component (dihydrolipoamide succinyltransferase): BCA52141_I2128.
- Pyruvate => Acetyl-CoA. Pyruvate + CoA + NAD+ <=> Acetyl-CoA + CO2 + NADH + H+ (R00209, EC 1.2.1.104). Catalysed by pyruvate dehydrogenase E1 component subunit alpha: BCA52141_I3369; pyruvate dehydrogenase E1 component subunit beta: BCA52141_I3370; dihydrolipoyl dehydrogenase: BCA52141_I2136, BCA52141_I3373, BCA52141_II0438; pyruvate dehydrogenase E2 component (dihydrolipoyllysine-residue acetyltransferase): BCA52141_I3372, BCA52141_II1185.
- 3-Methyl-2-oxobutanoic acid => 2-Methylpropanoyl-CoA. 3-Methyl-2-oxobutanoic acid + CoA + NAD+ <=> 2-Methylpropanoyl-CoA + CO2 + NADH + H+ (R01210, EC 1.2.1.25). Catalysed by 2-oxoisovalerate dehydrogenase E1 component subunit alpha: BCA52141_II0445; 2-oxoisovalerate dehydrogenase E1 component subunit beta: BCA52141_II0442; dihydrolipoyl dehydrogenase: BCA52141_I2136, BCA52141_I3373, BCA52141_II0438; 2-oxoisovalerate dehydrogenase E2 component (dihydrolipoyl transacylase): BCA52141_II0441; 2-oxoisovalerate dehydrogenase E1 component: BCA52141_II1186, BCA52141_II1445.
- (S)-3-Methyl-2-oxopentanoic acid => (S)-2-Methylbutanoyl-CoA. (S)-3-Methyl-2-oxopentanoic acid + CoA + NAD+ <=> (S)-2-Methylbutanoyl-CoA + CO2 + NADH + H+ (R03171, EC 1.2.1.25). Catalysed by 2-oxoisovalerate dehydrogenase E1 component subunit alpha: BCA52141_II0445; 2-oxoisovalerate dehydrogenase E1 component subunit beta: BCA52141_II0442; dihydrolipoyl dehydrogenase: BCA52141_I2136, BCA52141_I3373, BCA52141_II0438; 2-oxoisovalerate dehydrogenase E2 component (dihydrolipoyl transacylase): BCA52141_II0441; 2-oxoisovalerate dehydrogenase E1 component: BCA52141_II1186, BCA52141_II1445.
- Oxaloacetate <=> L-Aspartate. L-Aspartate + 2-Oxoglutarate <=> Oxaloacetate + L-Glutamate (R00355, EC 2.6.1.1). Catalysed by aspartate aminotransferase: BCA52141_I2793.
- alpha-Isopropylmalate => (2R,3S)-3-Isopropylmalate. (2R,3S)-3-Isopropylmalate <=> alpha-Isopropylmalate (R10170, EC 4.2.1.33). Catalysed by 3-isopropylmalate/(R)-2-methylmalate dehydratase large subunit: BCA52141_I2154; 3-isopropylmalate/(R)-2-methylmalate dehydratase small subunit: BCA52141_II1795.
- (2R,3S)-3-Isopropylmalate => 4-Methyl-2-oxopentanoate. (2R,3S)-3-Isopropylmalate + NAD+ <=> 4-Methyl-2-oxopentanoate + CO2 + NADH + H+ (R10052, EC 1.1.1.85). Catalysed by 3-isopropylmalate dehydrogenase: BCA52141_II1780.
- 4-Methyl-2-oxopentanoate => 3-Methylbutanoyl-CoA. 4-Methyl-2-oxopentanoate + CoA + NAD+ <=> 3-Methylbutanoyl-CoA + CO2 + NADH + H+ (R01651, EC 1.2.1.25). Catalysed by 2-oxoisovalerate dehydrogenase E1 component subunit alpha: BCA52141_II0445; 2-oxoisovalerate dehydrogenase E1 component subunit beta: BCA52141_II0442; dihydrolipoyl dehydrogenase: BCA52141_I2136, BCA52141_I3373, BCA52141_II0438; 2-oxoisovalerate dehydrogenase E2 component (dihydrolipoyl transacylase): BCA52141_II0441; 2-oxoisovalerate dehydrogenase E1 component: BCA52141_II1186, BCA52141_II1445.
- 2-(2'-Methylthio)ethylmalic acid <=> 3-(2'-Methylthio)ethylmalic acid (R08620, EC 4.2.1.170). Catalysed by 3-isopropylmalate/(R)-2-methylmalate dehydratase large subunit: BCA52141_I2154.
- 2-(3'-Methylthio)propylmalic acid <=> 3-(3'-Methylthio)propylmalic acid (R08624, EC 4.2.1.170). Catalysed by 3-isopropylmalate/(R)-2-methylmalate dehydratase large subunit: BCA52141_I2154.
- 2-(4'-Methylthio)butylmalic acid <=> 3-(4'-Methylthio)butylmalic acid (R08628, EC 4.2.1.170). Catalysed by 3-isopropylmalate/(R)-2-methylmalate dehydratase large subunit: BCA52141_I2154.
- 2-(5'-Methylthio)pentylmalic acid <=> 3-(5'-Methylthio)pentylmalic acid (R08634, EC 4.2.1.170). Catalysed by 3-isopropylmalate/(R)-2-methylmalate dehydratase large subunit: BCA52141_I2154.
- 2-(6'-Methylthio)hexylmalic acid <=> 3-(6'-Methylthio)hexylmalic acid (R08641, EC 4.2.1.170). Catalysed by 3-isopropylmalate/(R)-2-methylmalate dehydratase large subunit: BCA52141_I2154.
- 2-(7'-Methylthio)heptylmalic acid <=> 3-(7'-Methylthio)heptylmalic acid (R08645, EC 4.2.1.170). Catalysed by 3-isopropylmalate/(R)-2-methylmalate dehydratase large subunit: BCA52141_I2154.

Modules complete in this genome:
- Ornithine biosynthesis, glutamate => ornithine (M00028)
- Citrate cycle, first carbon oxidation, oxaloacetate => 2-oxoglutarate (M00010)
- Citrate cycle, second carbon oxidation, 2-oxoglutarate => oxaloacetate (M00011)
- Leucine biosynthesis, 2-oxoisovalerate => 2-oxoisocaproate (M00432)
- Pyruvate oxidation, pyruvate => acetyl-CoA (M00307)
